One subsystem of Lactobacillus sp. ASF360 (Tjmoutinho/Lactobacillus), a genome-scale metabolic model of Lactobacillus sp. ASF360: 3 reactions and 1 gene.
The model file names no subsystems; reactions are grouped by the subsystem or pathway that their identifiers have in BiGG, VMH, KEGG or MetaCyc, so a group may be only a fragment of its pathway.

- L-Glutamate <=> D-Glutamate in the cytosol. glutamate racemase (EC 5.1.1.3), encoded by 97137_._3_._peg_._792.
- ATP + D-Glutamate + UDP-N-acetylmuramoyl-L-alanine => ADP + Phosphate + H+ + UDP-N-acetylmuramoyl-L-alanyl-D-glutamate in the cytosol. UDP-N-acetylmuramoyl-L-alanine:D-glutamate ligase(ADP-forming) (EC 6.3.2.9), no gene assigned.
- ATP + L-Alanine + UDP-MurNAc => ADP + Phosphate + H+ + UDP-N-acetylmuramoyl-L-alanine in the cytosol. UDP-N-acetylmuramate:L-alanine ligase (ADP-forming) (EC 6.3.2.8), no gene assigned.

Subsystem: D-Glutamine and D-glutamate metabolism